Cardiolipin Biosynthesis CL(10:0/a-17:0/18:2(9Z,11Z)/22:0) (SMP0179915)

Organism: Homo sapiens
Category: Metabolic

Summary
Cardiolipin (CL) is an important component of the inner mitochondrial membrane where it constitutes about 20% of the total lipid composition. It is essential for the optimal function of numerous enzymes that are involved in mitochondrial energy metabolism (Wikipedia). Cardiolipin biosynthesis occurs mainly in the mitochondria, but there also exists an alternative synthesis route for CDP-diacylglycerol that takes place in the endoplasmic reticulum. This second route may supplement this pathway. All membrane-localized enzymes are coloured dark green in the image. First, dihydroxyacetone phosphate (or glycerone phosphate) from glycolysis is used by the cytosolic enzyme glycerol-3-phosphate dehydrogenase [NAD(+)] to synthesize sn-glycerol 3-phosphate. Second, the mitochondrial outer membrane enzyme glycerol-3-phosphate acyltransferase esterifies an acyl-group to the sn-1 position of sn-glycerol 3-phosphate to form 1-acyl-sn-glycerol 3-phosphate (lysophosphatidic acid or LPA). Third, the enzyme 1-acyl-sn-glycerol-3-phosphate acyltransferase converts LPA into phosphatidic acid (PA or 1,2-diacyl-sn-glycerol 3-phosphate) by esterifying an acyl-group to the sn-2 position of the glycerol backbone. PA is then transferred to the inner mitochondrial membrane to continue cardiolipin synthesis. Fourth, magnesium-dependent phosphatidate cytidylyltransferase catalyzes the conversion of PA into CDP-diacylglycerol. Fifth, CDP-diacylglycerol--glycerol-3-phosphate 3-phosphatidyltransferase synthesizes phosphatidylglycerophosphate (PGP). Sixth, phosphatidylglycerophosphatase and protein-tyrosine phosphatase dephosphorylates PGP to form phosphatidylglycerol (PG). Last, cardiolipin synthase catalyzes the synthesis of cardiolipin by transferring a phosphatidyl group from a second CDP-diacylglycerol to PG. It requires a divalent metal cation cofactor.

References
PMID 16678169, PMID 21173190, PMID 22409430, PMID 18238778, PMID 16460752, PMID 24549054, PMID 7772607, PMID 14702039, PMID 17974005